Phenylalanine metabolism in Bifidobacterium breve MCC 1128
Subsystem of AGORA2 Bifidobacterium breve MCC 1128, a genome-scale metabolic model of Bifidobacterium breve MCC 1128, version 2.01. It holds 10 reactions and 10 genes.

reaction | equation | compartment | EC | gene rule | PMID
DDPA: 3-deoxy-D-arabino-heptulosonate 7-phosphate synthetase | D-Erythrose 4-phosphate + Water + Phosphoenolpyruvate => 2-Dehydro-3-deoxy-D-arabino-heptonate 7-phosphate + hydrogenphosphate | cytosol | 4.1.2.15 | unknown genes and (BBM1128_RS04665 or BBM1128_RS04670) | -
DHQS: 3-dehydroquinate synthase | 2-Dehydro-3-deoxy-D-arabino-heptonate 7-phosphate => 3-Dehydroquinate + hydrogenphosphate | cytosol | 4.2.3.4 | BBM1128_RS01605 | -
DHQTi: 3-dehydroquinate dehydratase, irreversible | 3-Dehydroquinate => 3-Dehydroshikimate + Water | cytosol | 4.2.1.10 | BBM1128_RS01610 | -
SHK3Dr: shikimate dehydrogenase | 3-Dehydroshikimate + proton + Nicotinamide adenine dinucleotide phosphate - reduced <=> Nicotinamide adenine dinucleotide phosphate + Shikimate | cytosol | 1.1.1.25 | BBM1128_RS06910 | -
SHKK: shikimate kinase | ATP + Shikimate => ADP + proton + Shikimate 5-phosphate | cytosol | 2.7.1.71 | BBM1128_RS01605 | -
PSCVT: 3-phosphoshikimate 1-carboxyvinyltransferase | Phosphoenolpyruvate + Shikimate 5-phosphate <=> 5-O-(1-Carboxyvinyl)-3-phosphoshikimate + hydrogenphosphate | cytosol | 2.5.1.19 | BBM1128_RS00980 | -
CHORS: chorismate synthase | 5-O-(1-Carboxyvinyl)-3-phosphoshikimate => chorismate + hydrogenphosphate | cytosol | 4.2.3.5 | BBM1128_RS01600 | -
LARGNAT: L-arogenate:2-oxoglutarate aminotransferase | L-Arogenate + Oxaloacetate <=> L-aspartate + Prephenate | cytosol | 2.6.1.57 | BBM1128_RS06895 | -
PPNDH: prephenate dehydratase | proton + Prephenate => Carbon dioxide + Water + keto-phenylpyruvate | cytosol | 4.2.1.51 | BBM1128_RS03320 | -
PHETA1: Phenylalanine Transaminase | 2-Oxoglutarate + L-phenylalanine <=> L-glutamate + keto-phenylpyruvate | cytosol | 2.6.1.1, 2.6.1.42, 2.6.1.5, 2.6.1.57, 2.6.1.58, 2.6.1.9 | BBM1128_RS06895 or (unknown gene and BBM1128_RS10115) | -